Glycerophospholipid metabolism in Campylobacter jejuni subsp. doylei (strain ATCC BAA-1458 / RM4099 / 269.97)
Subsystem of Path2Models BMID000000141458, a genome-scale metabolic model of Campylobacter jejuni subsp. doylei (strain ATCC BAA-1458 / RM4099 / 269.97). It holds 12 reactions and 10 genes.
The model assigns no subsystems; reactions are grouped by the KEGG pathway of their KEGG reaction, so a group may be only a fragment of its pathway. Arrows are two-way because the pipeline did not curate directions.

1. CDP-diacylglycerol:L-serine 3-phosphatidyltransferase, EC 2.7.8.8
   H(+) + CMP + 3-sn-phosphatidyl-L-serine ⇌ a CDP-diacylglycerol + L-serine  (intracellular)
   Genes: JJD26997_0608
   KEGG R01800

2. CTP:phosphatidate cytidyltransferase, EC 2.7.7.41
   H(+) + diphosphate(3-) + a CDP-diacylglycerol ⇌ H(+) + a 1,2-diacylglycerol-3-phosphate + CTP(3-)  (intracellular)
   Genes: JJD26997_0363
   KEGG R01799

3. ATP:1,2-diacylglycerol 3-phosphotransferase, EC 2.7.1.107
   H(+) + a 1,2-diacylglycerol-3-phosphate + ADP ⇌ ATP + 1,2-diacyl-sn-glycerol  (intracellular)
   Genes: JJD26997_1724
   KEGG R02240

4. 1,2-diacyl-sn-glycerol 3-phosphate phosphohydrolase, EC 3.1.3.4, 3.1.3.81
   1,2-diacyl-sn-glycerol + phosphate ⇌ a 1,2-diacylglycerol-3-phosphate + H2O  (intracellular)
   Genes: JJD26997_1724
   KEGG R02239

5. CTP:1,2-diacyl-sn-glycerol 3-phosphotransferase, EC 2.7.1.174
   H(+) + a 1,2-diacylglycerol-3-phosphate + CDP ⇌ 1,2-diacyl-sn-glycerol + CTP(3-)  (intracellular)
   Genes: JJD26997_1724
   KEGG R09944

6. CDP-diacylglycerol:sn-glycerol-3-phosphate 3-phosphatidyltransferase, EC 2.7.8.5
   H(+) + CMP + 3-(3-sn-phosphatidyl)-sn-glycerol 1-phosphate ⇌ a CDP-diacylglycerol + sn-glycerol 3-phosphate(2-)  (intracellular)
   Genes: JJD26997_0656
   KEGG R01801

7. acyl-CoA:sn-glycerol-3-phosphate 1-O-acyltransferase, EC 2.3.1.15
   CoA + 1-acyl-sn-glycerol 3-phosphate ⇌ acyl-CoA + sn-glycerol 3-phosphate(2-)  (intracellular)
   Genes: JJD26997_1601 or JJD26997_1629
   KEGG R00851

8. sn-Glycerol-3-phosphate:NAD+ 2-oxidoreductase, EC 1.1.1.261, 1.1.1.8, 1.1.1.94
   H(+) + NADH(2-) + glycerone phosphate ⇌ sn-glycerol 3-phosphate(2-) + NAD(+)  (intracellular)
   Genes: JJD26997_0533
   KEGG R00842

9. sn-Glycerol-3-phosphate:NADP+ 2-oxidoreductase, EC 1.1.1.261, 1.1.1.94
   H(+) + NADPH + glycerone phosphate ⇌ NADP(+) + sn-glycerol 3-phosphate(2-)  (intracellular)
   Genes: JJD26997_0533
   KEGG R00844

10. Phosphatidylglycerophosphate phosphohydrolase, EC 3.1.3.27
   H2O + 3-(3-sn-phosphatidyl)-sn-glycerol 1-phosphate ⇌ sn-glycerol 3-phosphate(2-) + phosphate  (intracellular)
   Genes: JJD26997_1964
   KEGG R02029

11. L-1-phosphatidylethanolamine:L-serine phosphatidyltransferase, EC 2.7.8.29
   ethanolamine + 3-sn-phosphatidyl-L-serine ⇌ sn-glycero-3-phosphoethanolamine zwitterion + L-serine  (intracellular)
   Genes: JJD26997_0606 or JJD26997_0997
   KEGG R07376

12. Phsophatidyl-L-serine carboxy-lyase, EC 4.1.1.65
   H(+) + 3-sn-phosphatidyl-L-serine ⇌ CO(2) + sn-glycero-3-phosphoethanolamine zwitterion  (intracellular)
   Genes: JJD26997_0606 or JJD26997_0997
   KEGG R02055